# Metabolic pathways - Kosakonia radicincitans (part 6 of 10)
KEGG pathway krd01100
Organism: Kosakonia radicincitans (Prokaryotes > Bacteria > Enterobacteria > Kosakonia)
Projected from a reference pathway through KEGG orthologs, so not all of it need apply to this organism.

[CDP-Tyv biosynthesis, Glc-1P => CDP-Par => CDP-Tyv (module M01029, partly present)]
(2) CDP-glucose <=> CDP-4-dehydro-6-deoxy-D-glucose. CDP-glucose <=> CDP-4-dehydro-6-deoxy-D-glucose + H2O (R02426, EC 4.2.1.45). Catalysed by CDP-glucose 4,6-dehydratase: A3780_14955.
(3) CDP-4-dehydro-6-deoxy-D-glucose <=> CDP-4-dehydro-3,6-dideoxy-D-glucose. CDP-4-dehydro-3,6-dideoxy-D-glucose + NAD+ + H2O <=> CDP-4-dehydro-6-deoxy-D-glucose + NADH + H+ (R03391, EC 1.17.1.1). Catalysed by CDP-4-dehydro-6-deoxyglucose reductase, E3: A3780_14965; CDP-4-dehydro-6-deoxyglucose reductase, E1: A3780_14950. Alternatively: CDP-4-dehydro-3,6-dideoxy-D-glucose + NADP+ + H2O <=> CDP-4-dehydro-6-deoxy-D-glucose + NADPH + H+ (R03392, EC 1.17.1.1). Catalysed by CDP-4-dehydro-6-deoxyglucose reductase, E3: A3780_14965; CDP-4-dehydro-6-deoxyglucose reductase, E1: A3780_14950.
(4) CDP-4-dehydro-3,6-dideoxy-D-glucose <=> CDP-3,6-dideoxy-D-glucose. CDP-3,6-dideoxy-D-glucose + NADP+ <=> CDP-4-dehydro-3,6-dideoxy-D-glucose + NADPH + H+ (R04265, EC 1.1.1.342). Catalysed by CDP-paratose synthetase: A3780_14940.
(5) CDP-3,6-dideoxy-D-glucose <=> CDP-3,6-dideoxy-D-mannose. Reaction R04266. No gene is listed for this step.

[Purine degradation, xanthine => urea (module M00546, partly present)]
(1) Xanthine <=> Urate. Reaction R02103 or R02107. No gene is listed for this step.
(2) Urate <=> 5-Hydroxyisourate. Urate + NADH + H+ + Oxygen <=> 5-Hydroxyisourate + NAD+ + H2O (R09514, EC 1.14.13.113). Catalysed by FAD-dependent urate hydroxylase: A3780_08190; FAD-dependent urate hydroxylase: A3780_00565.
(3) 5-Hydroxyisourate <=> 5-Hydroxy-2-oxo-4-ureido-2,5-dihydro-1H-imidazole-5-carboxylate. 5-Hydroxyisourate + H2O <=> 5-Hydroxy-2-oxo-4-ureido-2,5-dihydro-1H-imidazole-5-carboxylate (R06601, EC 3.5.2.17). Catalysed by 5-hydroxyisourate hydrolase: A3780_08205.
(4) 5-Hydroxy-2-oxo-4-ureido-2,5-dihydro-1H-imidazole-5-carboxylate <=> (S)-Allantoin. 5-Hydroxy-2-oxo-4-ureido-2,5-dihydro-1H-imidazole-5-carboxylate <=> (S)-Allantoin + CO2 (R06604, EC 4.1.1.97). Catalysed by 2-oxo-4-hydroxy-4-carboxy-5-ureidoimidazoline decarboxylase: A3780_08200.
(5) (S)-Allantoin <=> Allantoate. (S)-Allantoin + H2O <=> Allantoate (R02425, EC 3.5.2.5). Catalysed by allantoinase: A3780_08230.
(6) Allantoate <=> Urea. Reaction R02422. No gene is listed for this step.

[Ascorbate degradation, ascorbate => D-xylulose-5P (module M00550, partly present)]
(1) Ascorbate <=> L-Ascorbate 6-phosphate. Protein N(pi)-phospho-L-histidine + Ascorbate <=> Protein histidine + L-Ascorbate 6-phosphate (R07671, EC 2.7.1.194). Catalysed by ascorbate PTS system EIIA or EIIAB component: A3780_15980; ascorbate PTS system EIIB component: A3780_15975; ascorbate PTS system EIIC component: A3780_15970.
(2) L-Ascorbate 6-phosphate <=> 3-Dehydro-L-gulonate 6-phosphate. Reaction R07677. No gene is listed for this step.
(3) 3-Dehydro-L-gulonate 6-phosphate <=> L-Xylulose 5-phosphate. 3-Dehydro-L-gulonate 6-phosphate + H+ <=> L-Xylulose 5-phosphate + CO2 (R07125, EC 4.1.1.85). Catalysed by 3-dehydro-L-gulonate-6-phosphate decarboxylase: sgbH (A3780_06150).
(4) L-Xylulose 5-phosphate <=> L-Ribulose 5-phosphate. L-Ribulose 5-phosphate <=> L-Xylulose 5-phosphate (R03244, EC 5.1.3.22). Catalysed by L-ribulose-5-phosphate 3-epimerase: A3780_06155.
(5) L-Ribulose 5-phosphate <=> D-Xylulose 5-phosphate (R05850, EC 5.1.3.4). Catalysed by L-ribulose-5-phosphate 4-epimerase: araD (A3780_02580), araD (A3780_06160).

[Cysteine biosynthesis, methionine => cysteine (module M00609, partly present)]
(1) L-Methionine <=> S-Adenosyl-L-methionine. Reaction R00177 (A3780_20075), as in step 1 of module M00034.
(2) S-Adenosyl-L-methionine <=> S-Adenosyl-L-homocysteine. Reaction R10404. No gene is listed for this step.
(3) S-Adenosyl-L-homocysteine <=> S-Ribosyl-L-homocysteine. S-Adenosyl-L-homocysteine + H2O <=> S-Ribosyl-L-homocysteine + Adenine (R00194, EC 3.2.2.9). Catalysed by adenosylhomocysteine nucleosidase: A3780_03025.
(4) S-Ribosyl-L-homocysteine <=> L-Homocysteine. S-Ribosyl-L-homocysteine <=> (S)-4,5-Dihydroxypentane-2,3-dione + L-Homocysteine (R01291, EC 4.4.1.21). Catalysed by S-ribosylhomocysteine lyase: A3780_18415, A3780_21700.
(5) L-Homocysteine <=> L-Cystathionine. Reaction R10305. No gene is listed for this step.
(6) L-Cystathionine <=> L-Cysteine. Reaction R01001 (A3780_19615), as in step 2 of module M00338.

[Lysine degradation, bacteria, L-lysine => succinate (module M00956, partly present)]
(1) L-Lysine <=> Cadaverine. L-Lysine <=> Cadaverine + CO2 (R00462, EC 4.1.1.18). Catalysed by lysine decarboxylase: A3780_03150.
(2) Cadaverine <=> 5-Aminopentanal. Cadaverine + 2-Oxoglutarate <=> 5-Aminopentanal + L-Glutamate (R12214, EC 2.6.1.82). Catalysed by putrescine aminotransferase: A3780_21645.
(3) 5-Aminopentanal <=> 5-Aminopentanoate. 5-Aminopentanal + NAD+ + H2O <=> 5-Aminopentanoate + NADH + H+ (R12215, EC 1.2.1.19). Catalysed by aminobutyraldehyde dehydrogenase: A3780_11525.
(4) 5-Aminopentanoate <=> 5-Oxopentanoate. Reaction R02274. No gene is listed for this step.
(5) 5-Oxopentanoate <=> Glutarate. 5-Oxopentanoate + NAD+ + H2O <=> Glutarate + NADH + H+ (R02401, EC 1.2.1.20). Catalysed by succinate-semialdehyde dehydrogenase / glutarate-semialdehyde dehydrogenase: A3780_02075, A3780_08950, gabD (A3780_22280).
(6) Glutarate + 2-Oxoglutarate <=> (S)-2-Hydroxyglutarate + Succinate. Reaction R12216. No gene is listed for this step.
(7) (S)-2-Hydroxyglutarate <=> 2-Oxoglutarate. Reaction R12217. No gene is listed for this step.

[Adenine ribonucleotide degradation, AMP => Urate (module M00958, partly present)]
(1) AMP <=> IMP. Reaction R00181. No gene is listed for this step.
(2) IMP <=> Inosine. IMP + H2O <=> Inosine + Orthophosphate (R01126, EC 3.1.3.5, 3.1.3.-). Catalysed by 5'-nucleotidase: A3780_06510; 5'/3'-nucleotidase: A3780_15445, surE (A3780_19275); 5'-nucleotidase / UDP-sugar diphosphatase: ushA (A3780_04915); GMP/IMP 5'-nucleotidase: A3780_22975.
(3) From the substrate of step 1: AMP <=> Adenosine. AMP + H2O <=> Adenosine + Orthophosphate (R00183, EC 3.1.3.5). Catalysed by 5'-nucleotidase: A3780_06510; 5'/3'-nucleotidase: A3780_15445, surE; 5'-nucleotidase / UDP-sugar diphosphatase: ushA.
(4) Adenosine <=> Inosine. Adenosine + H2O <=> Inosine + Ammonia (R01560, EC 3.5.4.4). Catalysed by adenosine deaminase: A3780_09925; purine-nucleoside/S-methyl-5'-thioadenosine phosphorylase / adenosine deaminase: A3780_17475.
(5) Inosine <=> Hypoxanthine. Inosine + Orthophosphate <=> Hypoxanthine + alpha-D-Ribose 1-phosphate (R01863, EC 2.4.2.1). Catalysed by purine-nucleoside phosphorylase: deoD (A3780_02275); purine-nucleoside/S-methyl-5'-thioadenosine phosphorylase / adenosine deaminase: A3780_17475; purine/pyrimidine-nucleoside phosphorylase: A3780_04240.
(6) Hypoxanthine <=> Xanthine. Reaction R01768 or R01769. No gene is listed for this step.
(7) Xanthine <=> Urate. Reaction R02103 or R02107. No gene is listed for this step.

[GABA (gamma-Aminobutyrate) shunt (module M00027, partly present)]
(1) L-Glutamate <=> 4-Aminobutanoate. Reaction R00261. No gene is listed for this step.
(2) 4-Aminobutanoate <=> Succinate semialdehyde. 4-Aminobutanoate + 2-Oxoglutarate <=> Succinate semialdehyde + L-Glutamate (R01648, EC 2.6.1.19). Catalysed by 4-aminobutyrate aminotransferase: A3780_23220.
(3) Succinate semialdehyde <=> Succinate. Succinate semialdehyde + NAD+ + H2O <=> Succinate + NADH + H+ (R00713, EC 1.2.1.16, 1.2.1.24). Catalysed by succinate-semialdehyde dehydrogenase / glutarate-semialdehyde dehydrogenase: A3780_02075, A3780_08950, gabD; succinate-semialdehyde dehydrogenase: A3780_10565. Alternatively: Succinate semialdehyde + NADP+ + H2O <=> Succinate + NADPH + H+ (R00714, EC 1.2.1.16, 1.2.1.79). Catalysed by succinate-semialdehyde dehydrogenase / glutarate-semialdehyde dehydrogenase: A3780_02075, A3780_08950, gabD; succinate-semialdehyde dehydrogenase: A3780_10565.

[C1-unit interconversion, prokaryotes (module M00140, partly present)]
(1) Tetrahydrofolate <=> 5,10-Methylenetetrahydrofolate. Reaction R00945 (A3780_17275), as in step 1 of module M00346.
(2) 5,10-Methylenetetrahydrofolate <=> 5,10-Methenyltetrahydrofolate. 5,10-Methylenetetrahydrofolate + NADP+ <=> 5,10-Methenyltetrahydrofolate + NADPH (R01220, EC 1.5.1.5). Catalysed by methylenetetrahydrofolate dehydrogenase (NADP+) / methenyltetrahydrofolate cyclohydrolase: A3780_05255.
(3) 5,10-Methenyltetrahydrofolate <=> 10-Formyltetrahydrofolate. 5,10-Methenyltetrahydrofolate + H2O <=> 10-Formyltetrahydrofolate + H+ (R01655, EC 3.5.4.9). Catalysed by methylenetetrahydrofolate dehydrogenase (NADP+) / methenyltetrahydrofolate cyclohydrolase: A3780_05255.
(4) 10-Formyltetrahydrofolate <=> Tetrahydrofolate. Reaction R00943. No gene is listed for this step.

[Isoleucine biosynthesis, pyruvate => 2-oxobutanoate (module M00535, partly present)]
(1) Pyruvate <=> (R)-2-Methylmalate. Reaction R07399. No gene is listed for this step.
(2) (R)-2-Methylmalate <=> 2-Methylmaleate. (R)-2-Methylmalate <=> 2-Methylmaleate + H2O (R03896, EC 4.2.1.35). Catalysed by 3-isopropylmalate/(R)-2-methylmalate dehydratase large subunit: A3780_02635; 3-isopropylmalate/(R)-2-methylmalate dehydratase small subunit: leuD.
(3) 2-Methylmaleate <=> D-erythro-3-Methylmalate. 2-Methylmaleate + H2O <=> D-erythro-3-Methylmalate (R03898, EC 4.2.1.35). Catalysed by 3-isopropylmalate/(R)-2-methylmalate dehydratase large subunit: A3780_02635; 3-isopropylmalate/(R)-2-methylmalate dehydratase small subunit: leuD.
(4) D-erythro-3-Methylmalate <=> 2-Oxobutanoate. 2-Oxobutanoate + CO2 + NADH + H+ <=> D-erythro-3-Methylmalate + NAD+ (R00994, EC 1.1.1.85). Catalysed by 3-isopropylmalate dehydrogenase: A3780_02640.

[Guanine ribonucleotide degradation, GMP => Urate (module M00959, partly present)]
(1) GMP <=> Guanosine. GMP + H2O <=> Guanosine + Orthophosphate (R01227, EC 3.1.3.5, 3.1.3.-). Catalysed by 5'-nucleotidase: A3780_06510; 5'/3'-nucleotidase: A3780_15445, surE; 5'-nucleotidase / UDP-sugar diphosphatase: ushA; GMP/IMP 5'-nucleotidase: A3780_22975.
(2) Guanosine <=> Guanine. Guanosine + Orthophosphate <=> Guanine + alpha-D-Ribose 1-phosphate (R02147, EC 2.4.2.1). Catalysed by purine-nucleoside phosphorylase: deoD; purine-nucleoside/S-methyl-5'-thioadenosine phosphorylase / adenosine deaminase: A3780_17475; purine/pyrimidine-nucleoside phosphorylase: A3780_04240.
(3) Guanine <=> Xanthine. Guanine + H2O <=> Xanthine + Ammonia (R01676, EC 3.5.4.3). Catalysed by guanine deaminase: A3780_08210.
(4) Xanthine <=> Urate. Reaction R02103 or R02107. No gene is listed for this step.

[Pectin degradation (module M00081, partly present)]
(1) Pectin <=> Pectate. Pectin + n H2O <=> n Methanol + Pectate (R02362, EC 3.1.1.11). Catalysed by pectinesterase: A3780_06895, A3780_20930.
(2) Pectate <=> Digalacturonate. Pectate + H2O <=> Digalacturonate + Pectate (R02360, EC 3.2.1.15). Catalysed by polygalacturonase: A3780_12645.
(3) Digalacturonate <=> D-Galacturonate. Reaction R07413. No gene is listed for this step.

[GDP-DDmanHep biosynthesis, sedoheptulose-7P => GDP-DDmanHep (module M01028, partly present)]
(1) Sedoheptulose 7-phosphate <=> D-glycero-alpha-D-manno-Heptose 7-phosphate (R09769, EC 5.3.1.28). Catalysed by D-sedoheptulose 7-phosphate isomerase: gmhA.
(2) D-glycero-alpha-D-manno-Heptose 7-phosphate <=> D-glycero-alpha-D-manno-Heptose 1,7-bisphosphate. Reaction R09770. No gene is listed for this step.
(3) D-glycero-alpha-D-manno-Heptose 1,7-bisphosphate <=> D-glycero-alpha-D-manno-Heptose 1-phosphate. D-glycero-alpha-D-manno-Heptose 1,7-bisphosphate + H2O <=> D-glycero-alpha-D-manno-Heptose 1-phosphate + Orthophosphate (R09771, EC 3.1.3.83). Catalysed by D-glycero-D-manno-heptose 1,7-bisphosphate phosphatase: A3780_03220.
(4) D-glycero-alpha-D-manno-Heptose 1-phosphate <=> GDP-D-glycero-alpha-D-manno-heptose. Reaction R09772. No gene is listed for this step.

[Further reactions]
- 3-Hydroxypropionyl-CoA <=> Propenoyl-CoA. 3-Hydroxypropionyl-CoA <=> Propenoyl-CoA + H2O (R03045, EC 4.2.1.17). Catalysed by 3-hydroxyacyl-CoA dehydrogenase / enoyl-CoA hydratase / 3-hydroxybutyryl-CoA epimerase: fadJ; 3-hydroxyacyl-CoA dehydrogenase / enoyl-CoA hydratase / 3-hydroxybutyryl-CoA epimerase / enoyl-CoA isomerase: fadB.
- Propenoyl-CoA <=> Propanoyl-CoA. Propanoyl-CoA + NADP+ <=> Propenoyl-CoA + NADPH + H+ (R00919, EC 1.3.1.-). Catalysed by acrylyl-CoA reductase (NADPH): A3780_14520.
- (R)-Methylmalonyl-CoA <=> Succinyl-CoA (R00833, EC 5.4.99.2). Catalysed by methylmalonyl-CoA mutase: A3780_05545.
- 2-Hydroxymuconate <=> gamma-Oxalocrotonate (R03966, EC 5.3.2.6). Catalysed by 4-oxalocrotonate tautomerase: A3780_11360, A3780_19030.
- Acetaldehyde <=> Acetyl-CoA. Acetaldehyde + CoA + NAD+ <=> Acetyl-CoA + NADH + H+ (R00228, EC 1.2.1.10). Catalysed by acetaldehyde dehydrogenase / alcohol dehydrogenase: A3780_12375.
- 2-Hydroxy-5-methyl-cis,cis-muconate <=> 2-Oxo-5-methyl-cis-muconate (R05389, EC 5.3.2.6). Catalysed by 4-oxalocrotonate tautomerase: A3780_11360, A3780_19030.
- 3-Oxo-OPC8-CoA <=> OPC6-CoA. OPC6-CoA + Acetyl-CoA <=> CoA + 3-Oxo-OPC8-CoA (R07891, EC 2.3.1.16). Catalysed by acetyl-CoA acyltransferase: fadI, fadA.
- 3-Oxo-OPC6-CoA <=> OPC4-CoA. OPC4-CoA + Acetyl-CoA <=> CoA + 3-Oxo-OPC6-CoA (R07895, EC 2.3.1.16). Catalysed by acetyl-CoA acyltransferase: fadI, fadA.
- 3-Oxo-OPC4-CoA <=> (+)-7-Isojasmonic acid CoA. (+)-7-Isojasmonic acid CoA + Acetyl-CoA <=> CoA + 3-Oxo-OPC4-CoA (R07899, EC 2.3.1.16). Catalysed by acetyl-CoA acyltransferase: fadI, fadA.
- 2-Oxoglutarate + Acetyl-CoA <=> (R)-2-Hydroxybutane-1,2,4-tricarboxylate. Acetyl-CoA + H2O + 2-Oxoglutarate <=> (R)-2-Hydroxybutane-1,2,4-tricarboxylate + CoA (R00271, EC 2.3.3.14). Catalysed by homocitrate synthase NifV: nifV (A3780_10680).
- Acetoacetyl-CoA <=> (R)-3-Hydroxybutanoyl-CoA. (R)-3-Hydroxybutanoyl-CoA + NADP+ <=> Acetoacetyl-CoA + NADPH + H+ (R01977, EC 1.1.1.36). Catalysed by acetoacetyl-CoA reductase: A3780_24485.
- (R)-3-Hydroxybutanoyl-CoA <=> Crotonoyl-CoA. (R)-3-Hydroxybutanoyl-CoA <=> Crotonoyl-CoA + H2O (R03027, EC 4.2.1.55). Catalysed by 3-hydroxybutyryl-CoA dehydratase: A3780_24495.
- 2-Oxoglutarate <=> L-Glutamate. L-Glutamate + NADP+ + H2O <=> 2-Oxoglutarate + Ammonia + NADPH + H+ (R00248, EC 1.4.1.13, 1.4.1.4). Catalysed by glutamate dehydrogenase (NADP+): A3780_09285; glutamate synthase (NADPH) large chain: gltB (A3780_22205); glutamate synthase (NADPH) small chain: A3780_22210.
- trans-Anhydromevalonate 5-phosphate <=> Isopentenyl phosphate. trans-Anhydromevalonate 5-phosphate <=> Isopentenyl phosphate + CO2 (R12895, EC 4.1.1.126). Catalysed by flavin prenyltransferase: A3780_16045, A3780_19250, A3780_19865.
- L-Lysine <=> D-Lysine (R00460, EC 5.1.1.10). Catalysed by amino-acid racemase: A3780_19530.
- 2-Oxoadipate <=> (R)-2-Hydroxyglutarate. 2-Oxoadipate + Oxygen <=> (R)-2-Hydroxyglutarate + CO2 (R13011, EC 1.13.11.93). Catalysed by 2-oxoadipate dioxygenase/decarboxylase: A3780_11835.
- (R)-2-Hydroxyglutarate <=> 2-Oxoglutarate (R13036, EC 1.1.-.-). Catalysed by (R)-2-hydroxyglutarate dehydrogenase: A3780_09605.
- 2-Phosphoglycolate <=> Glycolate. 2-Phosphoglycolate + H2O <=> Glycolate + Orthophosphate (R01334, EC 3.1.3.18). Catalysed by phosphoglycolate phosphatase: A3780_22905.
- Hydroxypyruvate <=> D-Glycerate. D-Glycerate + NADP+ <=> Hydroxypyruvate + NADPH + H+ (R01392, EC 1.1.1.79, 1.1.1.81). Catalysed by glyoxylate/hydroxypyruvate/2-ketogluconate reductase: A3780_23895; glyoxylate/hydroxypyruvate reductase: ghrA, A3780_12695.
- Uridine <=> alpha-D-Ribose 1-phosphate. Uridine + Orthophosphate <=> Uracil + alpha-D-Ribose 1-phosphate (R01876, EC 2.4.2.2, 2.4.2.3). Catalysed by uridine phosphorylase: A3780_25745; purine/pyrimidine-nucleoside phosphorylase: A3780_04240.
- D-Xylulose <=> D-Xylulose 5-phosphate. ATP + D-Xylulose <=> ADP + D-Xylulose 5-phosphate (R01639, EC 2.7.1.17). Catalysed by xylulokinase: A3780_23955.
- (GlcNAc)4 (Man)3 (Asn)1 <=> (GlcNAc)5 (Man)3 (Asn)1. UDP-N-acetyl-D-glucosamine + G00015 <=> UDP + G00019 (R05986, EC 2.4.1.144). Catalysed by beta-1,4-mannosyl-glycoprotein beta-1,4-N-acetylglucosaminyltransferase: A3780_21440.
- 5-Carboxy-2-pentenoyl-CoA <=> (3S)-3-Hydroxyadipyl-CoA. 5-Carboxy-2-pentenoyl-CoA + H2O <=> (3S)-3-Hydroxyadipyl-CoA (R06942, EC 4.2.1.17). Catalysed by 3-hydroxyacyl-CoA dehydrogenase / enoyl-CoA hydratase / 3-hydroxybutyryl-CoA epimerase: fadJ; 3-hydroxyacyl-CoA dehydrogenase / enoyl-CoA hydratase / 3-hydroxybutyryl-CoA epimerase / enoyl-CoA isomerase: fadB.
- (3S)-3-Hydroxyadipyl-CoA <=> 3-Oxoadipyl-CoA. (3S)-3-Hydroxyadipyl-CoA + NAD+ <=> 3-Oxoadipyl-CoA + NADH + H+ (R06941, EC 1.1.1.157, 1.1.1.35). Catalysed by 3-hydroxybutyryl-CoA dehydrogenase: A3780_21195; 3-hydroxyacyl-CoA dehydrogenase / enoyl-CoA hydratase / 3-hydroxybutyryl-CoA epimerase: fadJ; 3-hydroxyacyl-CoA dehydrogenase / enoyl-CoA hydratase / 3-hydroxybutyryl-CoA epimerase / enoyl-CoA isomerase: fadB.
- 3-Oxoadipyl-CoA <=> Succinyl-CoA. Succinyl-CoA + Acetyl-CoA <=> CoA + 3-Oxoadipyl-CoA (R00829, EC 2.3.1.16). Catalysed by acetyl-CoA acyltransferase: fadI, fadA.
- Coproporphyrin III <=> Fe-coproporphyrin III. Fe-coproporphyrin III + 2 H+ <=> Coproporphyrin III + Fe2+ (R11329, EC 4.99.1.9). Catalysed by protoporphyrin/coproporphyrin ferrochelatase: A3780_04895.
- L-Leucine <=> 4-Methyl-2-oxopentanoate. L-Leucine + 2-Oxoglutarate <=> 4-Methyl-2-oxopentanoate + L-Glutamate (R01090, EC 2.6.1.42). Catalysed by branched-chain amino acid aminotransferase: A3780_25465.
- (S)-3-Hydroxy-3-methylglutaryl-CoA <=> Acetoacetate. (S)-3-Hydroxy-3-methylglutaryl-CoA <=> Acetyl-CoA + Acetoacetate (R01360, EC 4.1.3.4). Catalysed by hydroxymethylglutaryl-CoA lyase: A3780_10990.
- Oxaloacetate <=> L-Aspartate. L-Aspartate + 2-Oxoglutarate <=> Oxaloacetate + L-Glutamate (R00355, EC 2.6.1.1). Catalysed by aspartate aminotransferase: A3780_07880.
- Pyruvate <=> L-Alanine. L-Alanine + 2-Oxoglutarate <=> Pyruvate + L-Glutamate (R00258, EC 2.6.1.2). Catalysed by alanine-synthesizing transaminase: A3780_15920.
- N-Acetyl-L-citrulline <=> L-Citrulline. N-Acetyl-L-citrulline + H2O <=> Acetate + L-Citrulline (R09107, EC 3.5.1.16). Catalysed by acetylornithine deacetylase: A3780_12670, A3780_25350.
- Anthraniloyl-CoA <=> 2-Methylquinolin-4-ol. Anthraniloyl-CoA + 2 Malonyl-CoA <=> 2-Methylquinolin-4-ol + 3 CO2 + 3 CoA (R12049, EC 2.3.1.-). Catalysed by acyl carrier protein: A3780_01675, A3780_08800, A3780_23320, A3780_23325.
- Indoleglycerol phosphate <=> Indole. Indoleglycerol phosphate <=> Indole + D-Glyceraldehyde 3-phosphate (R02340, EC 4.2.1.20). Catalysed by tryptophan synthase alpha chain: A3780_12275; tryptophan synthase beta chain: A3780_12270.
- Nitrogen <=> Ammonia. 16 ATP + Nitrogen + 8 Reduced ferredoxin + 8 H+ + 16 H2O <=> 16 Orthophosphate + 16 ADP + 8 Oxidized ferredoxin + 2 Ammonia + Hydrogen (R05185, EC 1.18.6.1). Catalysed by nitrogenase delta subunit: anfG (A3780_13150); nitrogenase molybdenum-iron protein alpha chain: nifD (A3780_10725), anfD (A3780_13155); nitrogenase iron protein NifH: nifH (A3780_10730), nifH (A3780_13160); nitrogenase molybdenum-iron protein beta chain: nifK (A3780_10720), anfK (A3780_13145).
- Acetate <=> Acetyl-CoA. ATP + Acetate + CoA <=> AMP + Diphosphate + Acetyl-CoA (R00235, EC 6.2.1.1). Catalysed by acetyl-CoA synthetase: A3780_00300.
- CO2 <=> Formate. CO2 + Hydrogen <=> Formate (R12754, EC 1.17.98.5). Catalysed by formate dehydrogenase (hydrogenase) / hydrogen-dependent carbon dioxide reductase: A3780_00320, A3780_00325, A3780_18600.
- 5,10-Methylenetetrahydrofolate <=> 5-Methyltetrahydrofolate. 5-Methyltetrahydrofolate + NAD+ <=> 5,10-Methylenetetrahydrofolate + NADH + H+ (R07168, EC 1.5.1.54). Catalysed by methylenetetrahydrofolate reductase (NADH): metF (A3780_25325).
- Thiamin monophosphate <=> Thiamine. Thiamin monophosphate + H2O <=> Thiamine + Orthophosphate (R02135, EC 3.1.3.1, 3.1.3.100). Catalysed by alkaline phosphatase: A3780_04200; ribosome biogenesis GTPase / thiamine phosphate phosphatase: A3780_00785.
- 2-trans,6-trans-Farnesal <=> Farnesoic acid. 2-trans,6-trans-Farnesal + NAD+ + H2O <=> Farnesoic acid + NADH + H+ (R08146, EC 1.2.1.3). Catalysed by aldehyde dehydrogenase (NAD+): A3780_10625, A3780_14545.
- L-Threonine <=> 2-Oxobutanoate. L-Threonine <=> 2-Oxobutanoate + Ammonia (R00996, EC 4.3.1.19). Catalysed by threonine dehydratase: A3780_25475.
- (Gal)1 (GlcNAc)2 (S)1 <=> (Gal)1 (GlcNAc)1 (S)1. G13074 + H2O <=> G01391 + N-Acetyl-D-glucosamine (R07809, EC 3.2.1.52). Catalysed by hexosaminidase: A3780_06545.
- (Gal)1 (GlcNAc)2 (S)2 <=> (Gal)1 (GlcNAc)1 (S)1. G13073 + H2O <=> G01391 + N-Acetyl-D-glucosamine 6-sulfate (R07810, EC 3.2.1.52). Catalysed by hexosaminidase: A3780_06545.
- 7,8-Dihydroneopterin 3'-triphosphate <=> 6-Pyruvoyltetrahydropterin. 7,8-Dihydroneopterin 3'-triphosphate <=> 6-Pyruvoyltetrahydropterin + Triphosphate (R04286, EC 4.2.3.12). Catalysed by 6-pyruvoyltetrahydropterin/6-carboxytetrahydropterin synthase: A3780_03425.
- Ammonia <=> L-Glutamine. ATP + L-Glutamate + Ammonia <=> ADP + Orthophosphate + L-Glutamine (R00253, EC 6.3.1.2). Catalysed by glutamine synthetase: glnA (A3780_24970).
- (2R)-O-Phospho-3-sulfolactate <=> (2R)-3-Sulfolactate. (2R)-O-Phospho-3-sulfolactate + H2O <=> (2R)-3-Sulfolactate + Orthophosphate (R05789, EC 3.1.3.71). Catalysed by 2-phosphosulfolactate phosphatase: A3780_07480.
- (2R)-3-Sulfolactate <=> 3-Sulfopyruvate. (2R)-3-Sulfolactate + NAD+ <=> 3-Sulfopyruvate + NADH + H+ (R07136, EC 1.1.1.37). Catalysed by malate dehydrogenase: A3780_22255.
- L-Aspartate 4-semialdehyde <=> L-2,4-Diaminobutanoate. L-Glutamate + L-Aspartate 4-semialdehyde <=> 2-Oxoglutarate + L-2,4-Diaminobutanoate (R06977, EC 2.6.1.76). Catalysed by diaminobutyrate-2-oxoglutarate transaminase: A3780_10870.
- O-Phospho-L-homoserine <=> L-Threonine. O-Phospho-L-homoserine + H2O <=> L-Threonine + Orthophosphate (R01466, EC 4.2.3.1). Catalysed by threonine synthase: A3780_02365.
- Reduced FMN <=> FMN. Reduced FMN + NAD+ <=> FMN + NADH + H+ (R05705, EC 1.5.1.41). Catalysed by NAD(P)H-flavin reductase: fre (A3780_25800).
- 1-Dephospho-KDO2-lipid A <=> 1-PEtN-KDO2-lipid A. Phosphatidylethanolamine + 1-Dephospho-KDO2-lipid A <=> Diacylglycerol + 1-PEtN-KDO2-lipid A (R12202, EC 2.7.8.43). Catalysed by lipid A ethanolaminephosphotransferase: A3780_06960.
- L-Serine <=> Pyruvate. L-Serine <=> Pyruvate + Ammonia (R00220, EC 4.3.1.17, 4.3.1.19). Catalysed by L-serine dehydratase: A3780_03325, A3780_13525; threonine dehydratase: A3780_25475.
- 3-Aminopropanal <=> beta-Alanine. 3-Aminopropanal + NAD+ + H2O <=> beta-Alanine + NADH + H+ (R00904, EC 1.2.1.3). Catalysed by aldehyde dehydrogenase (NAD+): A3780_10625, A3780_14545.
- 8-Amino-7-(carboxyamino)nonanoate <=> Dethiobiotin. 8-Amino-7-(carboxyamino)nonanoate + ATP <=> Dethiobiotin + ADP + Orthophosphate (R12934, EC 6.3.3.3). Catalysed by dethiobiotin synthetase: bioD, A3780_10290.
- Decaprenol phosphate + UDP-N-acetyl-D-glucosamine <=> GlcNAc-pyrophosphoryldecaprenol. UDP-N-acetyl-D-glucosamine + Decaprenol phosphate <=> UMP + GlcNAc-pyrophosphoryldecaprenol (R12075, EC 2.7.8.35). Catalysed by UDP-GlcNAc:undecaprenyl-phosphate/decaprenyl-phosphate GlcNAc-1-phosphate transferase: A3780_25520.
- S-Adenosyl-L-methionine <=> S-Adenosyl-L-homocysteine. S-Adenosyl-L-methionine + DNA cytosine <=> S-Adenosyl-L-homocysteine + 5-Methylcytosine in DNA (R04858, EC 2.1.1.37). Catalysed by DNA (cytosine-5)-methyltransferase 1: A3780_18305.
- 1D-myo-Inositol 3-phosphate <=> myo-Inositol. 1D-myo-Inositol 3-phosphate + H2O <=> myo-Inositol + Orthophosphate (R01187, EC 3.1.3.25). Catalysed by myo-inositol-1(or 4)-monophosphatase: A3780_00125, A3780_17240.
- Glycerone <=> Glycerone phosphate. ATP + Glycerone <=> ADP + Glycerone phosphate (R01011, EC 2.7.1.29). Catalysed by glycerone kinase: A3780_01375.
- L-Arginine <=> Agmatine. L-Arginine <=> Agmatine + CO2 (R00566, EC 4.1.1.19). Catalysed by arginine decarboxylase: A3780_20070.
- N4-Acetylaminobutanal <=> 4-Acetamidobutanoate. N4-Acetylaminobutanal + NAD+ + H2O <=> 4-Acetamidobutanoate + NADH + H+ (R05050, EC 1.2.1.3). Catalysed by aldehyde dehydrogenase (NAD+): A3780_10625, A3780_14545.
- Putrescine <=> gamma-L-Glutamylputrescine. ATP + L-Glutamate + Putrescine <=> ADP + Orthophosphate + gamma-L-Glutamylputrescine (R07414, EC 6.3.1.11). Catalysed by gamma-glutamylputrescine synthase: A3780_16470.
- D-arabino-Hex-3-ulose 6-phosphate <=> D-Fructose 6-phosphate (R05339, EC 5.3.1.27). Catalysed by 6-phospho-3-hexuloisomerase: A3780_18895.
- Serotonin <=> N-Acetylserotonin. Acetyl-CoA + Serotonin <=> CoA + N-Acetylserotonin (R02911, EC 2.3.1.87). Catalysed by aralkylamine N-acetyltransferase: A3780_16860.
- 6-Phospho-D-gluconate <=> 2-Dehydro-3-deoxy-6-phospho-D-gluconate. 6-Phospho-D-gluconate <=> 2-Dehydro-3-deoxy-6-phospho-D-gluconate + H2O (R02036, EC 4.2.1.12). Catalysed by phosphogluconate dehydratase: A3780_13755.
- (S)-Malate <=> Pyruvate + CO2. (S)-Malate + NADP+ <=> Pyruvate + CO2 + NADPH + H+ (R00216, EC 1.1.1.40). Catalysed by malate dehydrogenase (oxaloacetate-decarboxylating)(NADP+): A3780_16825.
- sn-Glycerol 3-phosphate <=> 1-Acyl-sn-glycerol 3-phosphate. sn-Glycerol 3-phosphate + Acyl-CoA <=> 1-Acyl-sn-glycerol 3-phosphate + CoA (R00851, EC 2.3.1.15). Catalysed by glycerol-3-phosphate O-acyltransferase: A3780_26220.
- 1-Acyl-sn-glycerol 3-phosphate <=> Phosphatidate. Phosphatidate + CoA <=> 1-Acyl-sn-glycerol 3-phosphate + Acyl-CoA (R02241, EC 2.3.1.51). Catalysed by 1-acyl-sn-glycerol-3-phosphate acyltransferase: A3780_21100.
- 2,5-Dioxopentanoate <=> 2-Oxoglutarate. 2,5-Dioxopentanoate + NADP+ + H2O <=> 2-Oxoglutarate + NADPH + H+ (R00264, EC 1.2.1.3). Catalysed by aldehyde dehydrogenase (NAD+): A3780_10625, A3780_14545.
- (S)-1-Pyrroline-5-carboxylate <=> L-Proline. L-Proline + NAD+ <=> (S)-1-Pyrroline-5-carboxylate + NADH + H+ (R01248, EC 1.5.1.2). Catalysed by pyrroline-5-carboxylate reductase: A3780_00605, A3780_04215, A3780_09035.
- 1,6-Anhydro-N-acetyl-beta-muramate <=> N-Acetylmuramic acid 6-phosphate. ATP + 1,6-Anhydro-N-acetyl-beta-muramate + H2O <=> ADP + N-Acetylmuramic acid 6-phosphate (R12755, EC 2.7.1.170). Catalysed by anhydro-N-acetylmuramic acid kinase: anmK (A3780_09830).
- Prephenate <=> L-Arogenate. Oxaloacetate + L-Arogenate <=> L-Aspartate + Prephenate (R01731, EC 2.6.1.57). Catalysed by aromatic-amino-acid transaminase: A3780_21690, A3780_26285.
- L-Ornithine <=> D-Ornithine (R00672, EC 5.1.1.10). Catalysed by amino-acid racemase: A3780_19530.
- L-Arogenate <=> L-Phenylalanine. L-Arogenate <=> L-Phenylalanine + H2O + CO2 (R00691, EC 4.2.1.51). Catalysed by chorismate mutase / prephenate dehydratase: pheA.
- N-Acetyl-D-glucosamine <=> N-Acetyl-D-glucosamine 6-phosphate. ATP + N-Acetyl-D-glucosamine <=> ADP + N-Acetyl-D-glucosamine 6-phosphate (R01201, EC 2.7.1.59). Catalysed by N-acetylglucosamine kinase: A3780_08925.
- L-Ornithine <=> Putrescine. L-Ornithine <=> Putrescine + CO2 (R00670, EC 4.1.1.17). Catalysed by ornithine decarboxylase: A3780_20245.
- Nitrite <=> Ammonia. Ammonia + 3 NADP+ + 2 H2O <=> Nitrite + 3 NADPH + 3 H+ (R00789, EC 1.7.1.4). Catalysed by nitrite reductase [NAD(P)H]: A3780_18800.
- UDP-glucuronate <=> UDP-D-galacturonate (R01385, EC 5.1.3.6). Catalysed by UDP-glucuronate 4-epimerase: A3780_14895.
- Hexadecanoic acid <=> Palmitoyl-CoA. ATP + Hexadecanoic acid + CoA <=> AMP + Palmitoyl-CoA + Diphosphate (R01280, EC 6.2.1.3). Catalysed by long-chain-fatty-acid---CoA ligase: A3780_13485.
- Ubiquinone + NADH + H+ => Ubiquinol + NAD+. Ubiquinone + NADH + H+ + 4 H+ <=> Ubiquinol + NAD+ + 4 H+ (R11945, EC 7.1.1.2). Catalysed by NADH-quinone oxidoreductase subunit A: A3780_15910; NADH-quinone oxidoreductase subunit B: A3780_15905; NADH-quinone oxidoreductase subunit E: A3780_15895; NADH-quinone oxidoreductase subunit F: A3780_15890; NADH-quinone oxidoreductase subunit G: A3780_15885; NADH-quinone oxidoreductase subunit H: A3780_15880; NADH-quinone oxidoreductase subunit I: A3780_15875; NADH-quinone oxidoreductase subunit J: A3780_15870; NADH-quinone oxidoreductase subunit K: A3780_15865; NADH-quinone oxidoreductase subunit L: A3780_15860; NADH-quinone oxidoreductase subunit M: A3780_15855; NADH-quinone oxidoreductase subunit N: A3780_15850; NADH-quinone oxidoreductase subunit C/D: A3780_15900.
- D-Ribose 5-phosphate <=> 5-Phospho-alpha-D-ribose 1-diphosphate. ATP + D-Ribose 5-phosphate <=> AMP + 5-Phospho-alpha-D-ribose 1-diphosphate (R01049, EC 2.7.6.1). Catalysed by ribose-phosphate pyrophosphokinase: A3780_12565, A3780_22810.
- 2-Oxoadipate <=> Glutaryl-CoA. 2-Oxoadipate + CoA + NAD+ <=> Glutaryl-CoA + CO2 + NADH + H+ (R01933, EC 1.2.1.-). Catalysed by dihydrolipoyl dehydrogenase: A3780_02850; 2-oxoglutarate dehydrogenase E2 component (dihydrolipoamide succinyltransferase): A3780_06680.
- Malonyl-[acyl-carrier protein] + Hexadecanoyl-[acp] <=> 3-Oxostearoyl-[acp]. Hexadecanoyl-[acp] + Malonyl-[acyl-carrier protein] <=> 3-Oxostearoyl-[acp] + Acyl-carrier protein + CO2 (R07762, EC 2.3.1.179, 2.3.1.41). Catalysed by 3-oxoacyl-[acyl-carrier-protein] synthase I: A3780_16110, A3780_23370; 3-oxoacyl-[acyl-carrier-protein] synthase II: A3780_03255, A3780_03810, A3780_08805, A3780_23385.
